# Chloroalkane and chloroalkene degradation - Sphingomonas sp. CL5.1
KEGG pathway spcl00625
Organism: Sphingomonas sp. CL5.1 (Prokaryotes > Bacteria > Alphaproteobacteria > Sphingomonas)
Projected from a reference pathway through KEGG orthologs, so not all of it need apply to this organism.
Class: Metabolism > Xenobiotics biodegradation and metabolism

[Reactions]
- 1,2-Dichloroethane => 2-Chloroethanol. 1,2-Dichloroethane + H2O <=> 2-Chloroethanol + Hydrochloric acid (R05284, EC 3.8.1.5). Catalysed by haloalkane dehalogenase: F9288_18360.
- Chloroacetaldehyde => Chloroacetic acid. Chloroacetaldehyde + NAD+ + H2O <=> Chloroacetic acid + NADH + H+ (R05286, EC 1.2.1.3). Catalysed by aldehyde dehydrogenase (NAD+): F9288_01115, F9288_03655, F9288_07655, F9288_08010, F9288_11775, F9288_11870, F9288_12140, F9288_13805, F9288_13910.
- Chloroacetic acid => Glycolate. Chloroacetic acid + H2O <=> Glycolate + Hydrochloric acid (R05287, EC 3.8.1.2). Catalysed by 2-haloacid dehalogenase: F9288_01390.
- trans-1,3-Dichloropropene => trans-3-Chloro-2-propene-1-ol. trans-1,3-Dichloropropene + H2O <=> trans-3-Chloro-2-propene-1-ol + Hydrochloric acid (R05367, EC 3.8.1.5). Catalysed by haloalkane dehalogenase: F9288_18360.
- trans-3-Chloro-2-propene-1-ol => trans-3-Chloroallyl aldehyde. trans-3-Chloro-2-propene-1-ol + NAD+ <=> trans-3-Chloroallyl aldehyde + NADH + H+ (R05233, EC 1.1.1.1). Catalysed by S-(hydroxymethyl)glutathione dehydrogenase / alcohol dehydrogenase: F9288_04240, F9288_19385; alcohol dehydrogenase, propanol-preferring: F9288_06085.
- trans-3-Chloroallyl aldehyde => trans-3-Chloroacrylic acid. trans-3-Chloroallyl aldehyde + H2O <=> trans-3-Chloroacrylic acid + 2 H+ (R05237, EC 1.2.1.3). Catalysed by aldehyde dehydrogenase (NAD+): F9288_01115, F9288_03655, F9288_07655, F9288_08010, F9288_11775, F9288_11870, F9288_12140, F9288_13805, F9288_13910.
- cis-1,3-Dichloropropene => cis-3-Chloro-2-propene-1-ol. cis-1,3-Dichloropropene + H2O <=> cis-3-Chloro-2-propene-1-ol + Hydrochloric acid (R05368, EC 3.8.1.5). Catalysed by haloalkane dehalogenase: F9288_18360.
- cis-3-Chloro-2-propene-1-ol => cis-3-Chloroallyl aldehyde. cis-3-Chloro-2-propene-1-ol + NAD+ <=> cis-3-Chloroallyl aldehyde + NADH + H+ (R05234, EC 1.1.1.1). Catalysed by S-(hydroxymethyl)glutathione dehydrogenase / alcohol dehydrogenase: F9288_04240, F9288_19385; alcohol dehydrogenase, propanol-preferring: F9288_06085.
- cis-3-Chloroallyl aldehyde => cis-3-Chloroacrylic acid. cis-3-Chloroallyl aldehyde + H2O <=> cis-3-Chloroacrylic acid + 2 H+ (R05238, EC 1.2.1.3). Catalysed by aldehyde dehydrogenase (NAD+): F9288_01115, F9288_03655, F9288_07655, F9288_08010, F9288_11775, F9288_11870, F9288_12140, F9288_13805, F9288_13910.
